Starch and sucrose metabolism in Mycoplasma hyopneumoniae J
Subsystem of AGORA2 Mycoplasma hyopneumoniae J, a genome-scale metabolic model of Mycoplasma hyopneumoniae J, version 2.01. It holds 3 reactions and 2 genes.
Reactions are grouped by the subsystem they have in other AGORA2 strains.

1. 3-Aminopropanoate:2-oxoglutarate aminotransferase (AMAMT)
   2-Oxoglutarate + beta-alanine <=> L-glutamate + 3-oxopropanoate  (cytoplasm)

2. 3 phospho D glyceroyl phosphate alpha D glucose 1 phosphate 6 phosphotransferase (G16BPS)
   3-Phospho-D-glyceroyl phosphate + D-Glucose 1-phosphate <=> 3-Phospho-D-glycerate + Alpha-D-Glucose 1,6-bisphosphate  (cytoplasm)
   Genes: pfkA

3. Sucrose:sucrose 1F-beta-D-fructosyltransferase (S1FBFRCTSLT)
   2 Sucrose <=> 1F-beta-D-Fructosylsucrose + D-glucose  (cytoplasm)
   Genes: MHJ_RS02185 or MHJ_RS02185